Secondary Metabolites: Valine and L-Leucine Biosynthesis from Pyruvate (SMP0465198)

Organism: Leptotrichia buccalis C-1013-b
Category: Metabolite Pathway / Metabolic
Propagated by homology from SMP0000994

Description
The biosynthesis of Valine and L-leucine from pyruvic acid starts with pyruvic acid interacting with a hydrogen ion through a acetolactate synthase / acetohydroxybutanoate synthase resulting in a release of a carbon dioxide, a (S)-2-acetolactate. The latter compound then interacts with a hydrogen ion through a NADPH-driven acetohydroxy acid isomeroreductase resulting in the release of a NADP, a (R) 2,3-dihydroxy-3-methylvalerate. The latter compound is then dehydrated by a dihydroxy acid dehydratase resulting in the release of a water molecule an 3-methyl-2-oxovaleric acid. The 3-methyl-2-oxovaleric acid can produce an L-valine by interacting with a L-glutamic acid through a Valine Transaminase resulting in the release of a Oxoglutaric acid and a L-valine. The 3-methyl-2-oxovaleric acid then interacts with an acetyl-CoA and a water molecule through a 2-isopropylmalate synthase resulting in the release of a hydrogen ion, a Coenzyme A and a 2-Isopropylmalic acid. The isopropylimalic acid is then hydrated by interacting with a isopropylmalate isomerase resulting in a 3-isopropylmalate. This compound then interacts with an NAD driven 3-isopropylmalate dehydrogenase resulting in a NADH, a hydrogen ion and a 2-isopropyl-3-oxosuccinate. The latter compound then interacts with hydrogen ion spontaneously resulting in a carbon dioxide and a ketoleucine. The ketoleucine then interacts with a L-glutamic acid through a branched-chain amino-acid aminotransferase resulting in the oxoglutaric acid and L-leucine.